Pathway: Purine metabolism - Pseudoalteromonas sp. MM1
KEGG pathway psmm00230
Organism: Pseudoalteromonas sp. MM1 (Prokaryotes > Bacteria > other Gammaproteobacteria > Pseudoalteromonas)
Projected from a reference pathway through KEGG orthologs, so not all of it need apply to this organism.
Class: Metabolism > Nucleotide metabolism

## De novo purine biosynthesis, PRPP + glutamine => IMP (module M00048, complete in this genome)
(1) 5-Phospho-alpha-D-ribose 1-diphosphate + L-Glutamine => 5-Phosphoribosylamine. 5-Phosphoribosylamine + Diphosphate + L-Glutamate <=> L-Glutamine + 5-Phospho-alpha-D-ribose 1-diphosphate + H2O (R01072, EC 2.4.2.14). Catalysed by amidophosphoribosyltransferase: purF (PspMM1_22400).
(2) 5-Phosphoribosylamine => 5'-Phosphoribosylglycinamide. ATP + 5-Phosphoribosylamine + Glycine <=> ADP + Orthophosphate + 5'-Phosphoribosylglycinamide (R04144, EC 6.3.4.13). Catalysed by phosphoribosylamine---glycine ligase: purD (PspMM1_28480).
(3) 5'-Phosphoribosylglycinamide => 5'-Phosphoribosyl-N-formylglycinamide. 10-Formyltetrahydrofolate + 5'-Phosphoribosylglycinamide <=> Tetrahydrofolate + 5'-Phosphoribosyl-N-formylglycinamide (R04325, EC 2.1.2.2). Catalysed by phosphoribosylglycinamide formyltransferase 1: purN (PspMM1_11900).
(4) 5'-Phosphoribosyl-N-formylglycinamide => 2-(Formamido)-N1-(5'-phosphoribosyl)acetamidine. ATP + 5'-Phosphoribosyl-N-formylglycinamide + L-Glutamine + H2O <=> ADP + Orthophosphate + 2-(Formamido)-N1-(5'-phosphoribosyl)acetamidine + L-Glutamate (R04463, EC 6.3.5.3). Catalysed by phosphoribosylformylglycinamidine synthase: purL (PspMM1_07770).
(5) 2-(Formamido)-N1-(5'-phosphoribosyl)acetamidine => Aminoimidazole ribotide. ATP + 2-(Formamido)-N1-(5'-phosphoribosyl)acetamidine <=> ADP + Orthophosphate + Aminoimidazole ribotide (R04208, EC 6.3.3.1). Catalysed by phosphoribosylformylglycinamidine cyclo-ligase: purM (PspMM1_11910).
(6) Aminoimidazole ribotide => 5-Carboxyamino-1-(5-phospho-D-ribosyl)imidazole. ATP + Aminoimidazole ribotide + HCO3- <=> ADP + Orthophosphate + 5-Carboxyamino-1-(5-phospho-D-ribosyl)imidazole (R07404, EC 6.3.4.18). Catalysed by 5-(carboxyamino)imidazole ribonucleotide synthase: purK (PspMM1_16210).
(7) 5-Carboxyamino-1-(5-phospho-D-ribosyl)imidazole <=> 1-(5-Phospho-D-ribosyl)-5-amino-4-imidazolecarboxylate (R07405, EC 5.4.99.18). Catalysed by 5-(carboxyamino)imidazole ribonucleotide mutase: purE (PspMM1_16220).
(8) 1-(5-Phospho-D-ribosyl)-5-amino-4-imidazolecarboxylate <=> 1-(5'-Phosphoribosyl)-5-amino-4-(N-succinocarboxamide)-imidazole. ATP + 1-(5-Phospho-D-ribosyl)-5-amino-4-imidazolecarboxylate + L-Aspartate <=> ADP + Orthophosphate + 1-(5'-Phosphoribosyl)-5-amino-4-(N-succinocarboxamide)-imidazole (R04591, EC 6.3.2.6). Catalysed by phosphoribosylaminoimidazole-succinocarboxamide synthase: purC (PspMM1_27640).
(9) 1-(5'-Phosphoribosyl)-5-amino-4-(N-succinocarboxamide)-imidazole <=> 1-(5'-Phosphoribosyl)-5-amino-4-imidazolecarboxamide. 1-(5'-Phosphoribosyl)-5-amino-4-(N-succinocarboxamide)-imidazole <=> Fumarate + 1-(5'-Phosphoribosyl)-5-amino-4-imidazolecarboxamide (R04559, EC 4.3.2.2). Catalysed by adenylosuccinate lyase: PspMM1_17460.
(10) 1-(5'-Phosphoribosyl)-5-amino-4-imidazolecarboxamide => 1-(5'-Phosphoribosyl)-5-formamido-4-imidazolecarboxamide. 10-Formyltetrahydrofolate + 1-(5'-Phosphoribosyl)-5-amino-4-imidazolecarboxamide <=> Tetrahydrofolate + 1-(5'-Phosphoribosyl)-5-formamido-4-imidazolecarboxamide (R04560, EC 2.1.2.3). Catalysed by phosphoribosylaminoimidazolecarboxamide formyltransferase / IMP cyclohydrolase: purH (PspMM1_28460).
(11) 1-(5'-Phosphoribosyl)-5-formamido-4-imidazolecarboxamide <=> IMP. IMP + H2O <=> 1-(5'-Phosphoribosyl)-5-formamido-4-imidazolecarboxamide (R01127, EC 3.5.4.10). Catalysed by phosphoribosylaminoimidazolecarboxamide formyltransferase / IMP cyclohydrolase: purH.

## Adenine ribonucleotide degradation, AMP => Urate (module M00958, complete in this genome)
(1) AMP => IMP. Reaction R00181. No gene is listed for this step.
(2) IMP => Inosine. IMP + H2O <=> Inosine + Orthophosphate (R01126, EC 3.1.3.5, 3.1.3.-). Catalysed by 5'/3'-nucleotidase: surE (PspMM1_24590); 5'-nucleotidase / UDP-sugar diphosphatase: PspMM1_23010, ushA (PspMM1_35540); GMP/IMP 5'-nucleotidase: PspMM1_01340.
(3) From the substrate of step 1: AMP => Adenosine. AMP + H2O <=> Adenosine + Orthophosphate (R00183, EC 3.1.3.5). Catalysed by 5'/3'-nucleotidase: surE; 5'-nucleotidase / UDP-sugar diphosphatase: PspMM1_23010, ushA.
(4) Adenosine => Inosine. Adenosine + H2O <=> Inosine + Ammonia (R01560, EC 3.5.4.4). Catalysed by adenosine deaminase: add (PspMM1_01080); purine-nucleoside/S-methyl-5'-thioadenosine phosphorylase / adenosine deaminase: PspMM1_10060.
(5) Inosine <=> Hypoxanthine. Inosine + Orthophosphate <=> Hypoxanthine + alpha-D-Ribose 1-phosphate (R01863, EC 2.4.2.1). Catalysed by purine-nucleoside phosphorylase: deoD-2 (PspMM1_39360); purine-nucleoside/S-methyl-5'-thioadenosine phosphorylase / adenosine deaminase: PspMM1_10060; purine/pyrimidine-nucleoside phosphorylase: PspMM1_24740.
(6) Hypoxanthine => Xanthine. Hypoxanthine + NAD+ + H2O <=> Xanthine + NADH + H+ (R01768, EC 1.17.1.4). Catalysed by xanthine dehydrogenase small subunit: xdhA (PspMM1_33920); xanthine dehydrogenase large subunit: xdhB (PspMM1_33910).
(7) Xanthine => Urate. Xanthine + NAD+ + H2O <=> Urate + NADH + H+ (R02103, EC 1.17.1.4). Catalysed by xanthine dehydrogenase small subunit: xdhA; xanthine dehydrogenase large subunit: xdhB.

## Guanine ribonucleotide biosynthesis, IMP => GDP,GTP (module M00050, complete in this genome)
(1) IMP => Xanthosine 5'-phosphate. IMP + NAD+ + H2O <=> Xanthosine 5'-phosphate + NADH + H+ (R01130, EC 1.1.1.205). Catalysed by IMP dehydrogenase: guaB (PspMM1_24950).
(2) Xanthosine 5'-phosphate => GMP. ATP + Xanthosine 5'-phosphate + Ammonia <=> AMP + Diphosphate + GMP (R01230, EC 6.3.5.2). Catalysed by GMP synthase (glutamine-hydrolysing): guaA_2 (PspMM1_24940). Alternatively: ATP + Xanthosine 5'-phosphate + L-Glutamine + H2O <=> AMP + Diphosphate + GMP + L-Glutamate (R01231, EC 6.3.5.2). Catalysed by GMP synthase (glutamine-hydrolysing): guaA_2.
(3) GMP <=> GDP. ATP + GMP <=> ADP + GDP (R00332, EC 2.7.4.8). Catalysed by guanylate kinase: gmk (PspMM1_29820).
(4) GDP <=> GTP. ATP + GDP <=> ADP + GTP (R00330, EC 2.7.4.6). Catalysed by nucleoside-diphosphate kinase: ndk (PspMM1_32950).

## Adenine ribonucleotide biosynthesis, IMP => ADP,ATP (module M00049, complete in this genome)
(1) IMP => N6-(1,2-Dicarboxyethyl)-AMP. GTP + IMP + L-Aspartate <=> GDP + Orthophosphate + N6-(1,2-Dicarboxyethyl)-AMP (R01135, EC 6.3.4.4). Catalysed by adenylosuccinate synthase: purA (PspMM1_29180).
(2) N6-(1,2-Dicarboxyethyl)-AMP => AMP. N6-(1,2-Dicarboxyethyl)-AMP <=> Fumarate + AMP (R01083, EC 4.3.2.2). Catalysed by adenylosuccinate lyase: PspMM1_17460.
(3) AMP <=> ADP. ATP + AMP <=> 2 ADP (R00127, EC 2.7.4.3). Catalysed by adenylate kinase: adk (PspMM1_20050).
(4) ADP <=> ATP. ATP + NDP <=> ADP + Nucleoside triphosphate (R00331, EC 2.7.4.6). Catalysed by nucleoside-diphosphate kinase: ndk.

## Deoxyribonucleotide biosynthesis, ADP/GDP/CDP/UDP => dATP/dGTP/dCTP/dUTP (module M00053, complete in this genome)
(1) ADP => dADP. dADP + Thioredoxin disulfide + H2O <=> Thioredoxin + ADP (R02017, EC 1.17.4.1). Catalysed by ribonucleoside-diphosphate reductase alpha chain: PspMM1_15100; ribonucleoside-diphosphate reductase beta chain: PspMM1_15090.
(2) dADP <=> dATP. ATP + dADP <=> ADP + dATP (R01137, EC 2.7.4.6). Catalysed by nucleoside-diphosphate kinase: ndk.
(3) New starting compound: GDP => dGDP. dGDP + Thioredoxin disulfide + H2O <=> GDP + Thioredoxin (R02019, EC 1.17.4.1). Catalysed by ribonucleoside-diphosphate reductase alpha chain: PspMM1_15100; ribonucleoside-diphosphate reductase beta chain: PspMM1_15090.
(4) dGDP <=> dGTP. ATP + dGDP <=> ADP + dGTP (R01857, EC 2.7.4.6). Catalysed by nucleoside-diphosphate kinase: ndk.
(5) New starting compound: CDP => dCDP. dCDP + Thioredoxin disulfide + H2O <=> Thioredoxin + CDP (R02024, EC 1.17.4.1). Catalysed by ribonucleoside-diphosphate reductase alpha chain: PspMM1_15100; ribonucleoside-diphosphate reductase beta chain: PspMM1_15090.
(6) dCDP => dCTP. ATP + dCDP <=> ADP + dCTP (R02326, EC 2.7.4.6). Catalysed by nucleoside-diphosphate kinase: ndk.
(7) New starting compound: UDP => dUDP. dUDP + Thioredoxin disulfide + H2O <=> Thioredoxin + UDP (R02018, EC 1.17.4.1). Catalysed by ribonucleoside-diphosphate reductase alpha chain: PspMM1_15100; ribonucleoside-diphosphate reductase beta chain: PspMM1_15090.
(8) dUDP => dUTP. ATP + dUDP <=> ADP + dUTP (R02331, EC 2.7.4.6). Catalysed by nucleoside-diphosphate kinase: ndk.

## Guanine ribonucleotide degradation, GMP => Urate (module M00959, complete in this genome)
(1) GMP => Guanosine. GMP + H2O <=> Guanosine + Orthophosphate (R01227, EC 3.1.3.5, 3.1.3.-). Catalysed by 5'/3'-nucleotidase: surE; 5'-nucleotidase / UDP-sugar diphosphatase: PspMM1_23010, ushA; GMP/IMP 5'-nucleotidase: PspMM1_01340.
(2) Guanosine <=> Guanine. Guanosine + Orthophosphate <=> Guanine + alpha-D-Ribose 1-phosphate (R02147, EC 2.4.2.1). Catalysed by purine-nucleoside phosphorylase: deoD-2; purine-nucleoside/S-methyl-5'-thioadenosine phosphorylase / adenosine deaminase: PspMM1_10060; purine/pyrimidine-nucleoside phosphorylase: PspMM1_24740.
(3) Guanine => Xanthine. Guanine + H2O <=> Xanthine + Ammonia (R01676, EC 3.5.4.3). Catalysed by guanine deaminase: guaD (PspMM1_33870).
(4) Xanthine => Urate. Reaction R02103 (xdhA, xdhB), as in step 7 of module M00958.

## Purine degradation, xanthine => urea (module M00546, partly present)
(1) Xanthine => Urate. Reaction R02103 (xdhA, xdhB), as in step 7 of module M00958.
(2) Urate => 5-Hydroxyisourate. Reaction R02106 or R09514. No gene is listed for this step.
(3) 5-Hydroxyisourate => 5-Hydroxy-2-oxo-4-ureido-2,5-dihydro-1H-imidazole-5-carboxylate. 5-Hydroxyisourate + H2O <=> 5-Hydroxy-2-oxo-4-ureido-2,5-dihydro-1H-imidazole-5-carboxylate (R06601, EC 3.5.2.17). Catalysed by 5-hydroxyisourate hydrolase: PspMM1_33880.
(4) 5-Hydroxy-2-oxo-4-ureido-2,5-dihydro-1H-imidazole-5-carboxylate => (S)-Allantoin. 5-Hydroxy-2-oxo-4-ureido-2,5-dihydro-1H-imidazole-5-carboxylate <=> (S)-Allantoin + CO2 (R06604, EC 4.1.1.97). Catalysed by 2-oxo-4-hydroxy-4-carboxy-5-ureidoimidazoline decarboxylase: PspMM1_33890.
(5) (S)-Allantoin <=> Allantoate. (S)-Allantoin + H2O <=> Allantoate (R02425, EC 3.5.2.5). Catalysed by allantoinase: PspMM1_33850.
(6) Allantoate <=> Urea. Reaction R02422. No gene is listed for this step.

## Further reactions
- D-Ribose 5-phosphate => 5-Phospho-alpha-D-ribose 1-diphosphate. ATP + D-Ribose 5-phosphate <=> AMP + 5-Phospho-alpha-D-ribose 1-diphosphate (R01049, EC 2.7.6.1). Catalysed by ribose-phosphate pyrophosphokinase: prs_1 (PspMM1_21580), prs_2 (PspMM1_26270).
- 1-(5'-Phosphoribosyl)-5-amino-4-imidazolecarboxamide <=> 5-Amino-4-imidazolecarboxyamide. 1-(5'-Phosphoribosyl)-5-amino-4-imidazolecarboxamide + Diphosphate <=> 5-Amino-4-imidazolecarboxyamide + 5-Phospho-alpha-D-ribose 1-diphosphate (R04378, EC 2.4.2.7). Catalysed by adenine phosphoribosyltransferase: apt (PspMM1_20110).
- AMP => Adenine. AMP + H2O <=> Adenine + D-Ribose 5-phosphate (R00182, EC 3.2.2.4). Catalysed by pyrimidine/purine-5'-nucleotide nucleosidase: PspMM1_37150.
- Adenine <=> Deoxyadenosine. Deoxyadenosine + Orthophosphate <=> Adenine + 2-Deoxy-D-ribose 1-phosphate (R02557, EC 2.4.2.1). Catalysed by purine-nucleoside phosphorylase: deoD-2.
- dAMP <=> dADP. ATP + dAMP <=> ADP + dADP (R01547, EC 2.7.4.3). Catalysed by adenylate kinase: adk.
- dAMP <=> Deoxyadenosine. dAMP + H2O <=> Deoxyadenosine + Orthophosphate (R02088, EC 3.1.3.5). Catalysed by 5'/3'-nucleotidase: surE; 5'-nucleotidase / UDP-sugar diphosphatase: PspMM1_23010, ushA.
- Deoxyadenosine => Deoxyinosine. Deoxyadenosine + H2O <=> Deoxyinosine + Ammonia (R02556, EC 3.5.4.4). Catalysed by adenosine deaminase: add.
- Deoxyinosine <=> Hypoxanthine. Deoxyinosine + Orthophosphate <=> Hypoxanthine + 2-Deoxy-D-ribose 1-phosphate (R02748, EC 2.4.2.1). Catalysed by purine-nucleoside phosphorylase: deoD-2.
- AMP <=> Adenine. AMP + Diphosphate <=> Adenine + 5-Phospho-alpha-D-ribose 1-diphosphate (R00190, EC 2.4.2.7). Catalysed by adenine phosphoribosyltransferase: apt.
- Inosine <=> IMP. ATP + Inosine <=> ADP + IMP (R01131, EC 2.7.1.73). Catalysed by inosine kinase: gsk (PspMM1_07730).
- Adenosine <=> Adenine. Adenosine + Orthophosphate <=> Adenine + alpha-D-Ribose 1-phosphate (R01561, EC 2.4.2.1). Catalysed by purine-nucleoside phosphorylase: deoD-2; purine-nucleoside/S-methyl-5'-thioadenosine phosphorylase / adenosine deaminase: PspMM1_10060; purine/pyrimidine-nucleoside phosphorylase: PspMM1_24740.
- Xanthosine 5'-phosphate => Xanthosine. Xanthosine 5'-phosphate + H2O <=> Xanthosine + Orthophosphate (R02719, EC 3.1.3.5). Catalysed by 5'/3'-nucleotidase: surE; 5'-nucleotidase / UDP-sugar diphosphatase: PspMM1_23010, ushA.
- Xanthosine <=> Xanthine. Xanthosine + Orthophosphate <=> Xanthine + alpha-D-Ribose 1-phosphate (R02297, EC 2.4.2.1). Catalysed by purine-nucleoside phosphorylase: deoD-2; purine/pyrimidine-nucleoside phosphorylase: PspMM1_24740.
- Allantoate => (S)-Ureidoglycine. Allantoate + H2O <=> (S)-Ureidoglycine + Ammonia + CO2 (R02423, EC 3.5.3.9). Catalysed by allantoate deiminase: PspMM1_34130.
- Oxamate => Oxalate + Ammonia. Oxamate + H2O <=> Oxalate + Ammonia (R11617, EC 3.5.1.126). Catalysed by oxamate amidohydrolase: PspMM1_34160.
- (S)-Ureidoglycine => Glycine + Oxalureate. (S)-Ureidoglycine + Glyoxylate <=> Glycine + Oxalureate (R10908, EC 2.6.1.112). Catalysed by (S)-ureidoglycine---glyoxylate transaminase: PspMM1_34140.
- P1,P4-Bis(5'-adenosyl)tetraphosphate => ADP. P1,P4-Bis(5'-adenosyl)tetraphosphate + H2O <=> 2 ADP (R00125, EC 3.6.1.41). Catalysed by bis(5'-nucleosyl)-tetraphosphatase (symmetrical): apaH (PspMM1_05200).
- ATP => AMP. ATP + H2O <=> AMP + Diphosphate (R00087, EC 3.6.1.9). Catalysed by nucleoside triphosphate diphosphatase: PspMM1_24020.
- ATP => 3',5'-Cyclic AMP. ATP <=> 3',5'-Cyclic AMP + Diphosphate (R00089, EC 4.6.1.1). Catalysed by adenylate cyclase: gidA (PspMM1_04210).
- 3',5'-Cyclic AMP => AMP. 3',5'-Cyclic AMP + H2O <=> AMP (R00191, EC 3.1.4.53). Catalysed by 3',5'-cyclic-AMP phosphodiesterase: cpdA (PspMM1_05700).
- GMP <=> Guanosine. ATP + Guanosine <=> ADP + GMP (R01228, EC 2.7.1.73). Catalysed by inosine kinase: gsk.
- dGTP => dGMP. dGTP + H2O <=> dGMP + Diphosphate (R01855, EC 3.6.1.-). Catalysed by XTP/dITP diphosphohydrolase: rdgB (PspMM1_05510).
- dGMP <=> Deoxyguanosine. dGMP + H2O <=> Deoxyguanosine + Orthophosphate (R01968, EC 3.1.3.5). Catalysed by 5'/3'-nucleotidase: surE; 5'-nucleotidase / UDP-sugar diphosphatase: PspMM1_23010, ushA.
- dGMP <=> dGDP. ATP + dGMP <=> ADP + dGDP (R02090, EC 2.7.4.8). Catalysed by guanylate kinase: gmk.
- N6-Succino-2-amino-2'-deoxyadenylate => dZMP. N6-Succino-2-amino-2'-deoxyadenylate <=> dZMP + Fumarate (R12851, EC 4.3.2.2). Catalysed by adenylosuccinate lyase: PspMM1_17460.
- dZMP => dZDP. dZMP + ATP <=> dZDP + ADP (R12852, EC 2.7.4.8). Catalysed by guanylate kinase: gmk.
- dZDP => dZTP. dZDP + ATP <=> dZTP + ADP (R12853, EC 2.7.4.6). Catalysed by nucleoside-diphosphate kinase: ndk.
- Deoxyguanosine <=> Guanine. Deoxyguanosine + Orthophosphate <=> Guanine + 2-Deoxy-D-ribose 1-phosphate (R01969, EC 2.4.2.1). Catalysed by purine-nucleoside phosphorylase: deoD-2.
- dGTP => Deoxyguanosine. dGTP + H2O <=> Deoxyguanosine + Triphosphate (R01856, EC 3.1.5.1). Catalysed by dGTPase: PspMM1_19060, dgt (PspMM1_32450).
- GTP => GMP. GTP + H2O <=> GMP + Diphosphate (R00426, EC 3.6.1.9). Catalysed by nucleoside triphosphate diphosphatase: PspMM1_24020.
- GTP => Guanosine 3'-diphosphate 5'-triphosphate. ATP + GTP <=> AMP + Guanosine 3'-diphosphate 5'-triphosphate (R00429, EC 2.7.6.5). Catalysed by GTP pyrophosphokinase: relA (PspMM1_24030); GTP diphosphokinase / guanosine-3',5'-bis(diphosphate) 3'-diphosphatase: spoT (PspMM1_29840).
- Guanosine 3'-diphosphate 5'-triphosphate <=> Guanosine 3',5'-bis(diphosphate). Guanosine 3'-diphosphate 5'-triphosphate + H2O <=> Guanosine 3',5'-bis(diphosphate) + Orthophosphate (R03409, EC 3.6.1.11, 3.6.1.40). Catalysed by exopolyphosphatase / guanosine-5'-triphosphate,3'-diphosphate pyrophosphatase: gppA (PspMM1_01240), PspMM1_28830.
- Guanosine 3',5'-bis(diphosphate) <=> GDP. Guanosine 3',5'-bis(diphosphate) + H2O <=> GDP + Diphosphate (R00336, EC 3.1.7.2). Catalysed by GTP diphosphokinase / guanosine-3',5'-bis(diphosphate) 3'-diphosphatase: spoT.
- GTP => 3',5'-Cyclic GMP. GTP <=> 3',5'-Cyclic GMP + Diphosphate (R00434, EC 4.6.1.1). Catalysed by adenylate cyclase: gidA.
- ITP => IDP. ITP + H2O <=> IDP + Orthophosphate (R00719, EC 3.6.1.73). Catalysed by inosine/xanthosine triphosphatase: PspMM1_26830.
- IDP <=> ITP. ATP + IDP <=> ADP + ITP (R00722, EC 2.7.4.6). Catalysed by nucleoside-diphosphate kinase: ndk.
- ITP => IMP. ITP + H2O <=> IMP + Diphosphate (R00720, EC 3.6.1.66). Catalysed by XTP/dITP diphosphohydrolase: rdgB; nucleoside triphosphate diphosphatase: PspMM1_24020.
- ADP-ribose => D-Ribose 5-phosphate. ADP-ribose + H2O <=> AMP + D-Ribose 5-phosphate (R01054, EC 3.6.1.13, 3.6.1.-). Catalysed by ADP-ribose diphosphatase: PspMM1_05680; ADP compounds hydrolase: nudE (PspMM1_01350).
- alpha-D-Ribose 1-phosphate <=> D-Ribose 5-phosphate (R01057, EC 5.4.2.2, 5.4.2.7). Catalysed by phosphoglucomutase: pgm (PspMM1_16890); phosphopentomutase: deoB (PspMM1_39350).
- XTP => Xanthosine 5'-phosphate. XTP + H2O <=> Xanthosine 5'-phosphate + Diphosphate (R02720, EC 3.6.1.66). Catalysed by XTP/dITP diphosphohydrolase: rdgB.
- dIDP <=> dITP. ATP + dIDP <=> ADP + dITP (R03530, EC 2.7.4.6). Catalysed by nucleoside-diphosphate kinase: ndk.
- dITP => 2'-Deoxyinosine 5'-phosphate. dITP + H2O <=> 2'-Deoxyinosine 5'-phosphate + Diphosphate (R03531, EC 3.6.1.66). Catalysed by XTP/dITP diphosphohydrolase: rdgB.
- 2',3'-Cyclic AMP => 3'-AMP. 2',3'-Cyclic AMP + H2O <=> 3'-AMP (R03537, EC 3.1.4.16). Catalysed by 2',3'-cyclic-nucleotide 2'-phosphodiesterase / 3'-nucleotidase: cpdB (PspMM1_06970).
- 3'-AMP => Adenosine. 3'-AMP + H2O <=> Adenosine + Orthophosphate (R01562, EC 3.1.3.6). Catalysed by 2',3'-cyclic-nucleotide 2'-phosphodiesterase / 3'-nucleotidase: cpdB; 5'/3'-nucleotidase: surE.
- 2',3'-Cyclic GMP => Guanosine 3'-phosphate. 2',3'-Cyclic GMP + H2O <=> Guanosine 3'-phosphate (R05135, EC 3.1.4.16). Catalysed by 2',3'-cyclic-nucleotide 2'-phosphodiesterase / 3'-nucleotidase: cpdB.
- Guanosine 3'-phosphate => Guanosine. Guanosine 3'-phosphate + H2O <=> Guanosine + Orthophosphate (R02148, EC 3.1.3.6). Catalysed by 2',3'-cyclic-nucleotide 2'-phosphodiesterase / 3'-nucleotidase: cpdB; 5'/3'-nucleotidase: surE.
- Sulfate => Adenylyl sulfate. ATP + Sulfate <=> Diphosphate + Adenylyl sulfate (R00529, EC 2.7.7.4). Catalysed by sulfate adenylyltransferase subunit 1: cysN (PspMM1_02430); sulfate adenylyltransferase subunit 2: cysD (PspMM1_02440).
- Adenylyl sulfate => 3'-Phosphoadenylyl sulfate. ATP + Adenylyl sulfate <=> ADP + 3'-Phosphoadenylyl sulfate (R00509, EC 2.7.1.25). Catalysed by adenylylsulfate kinase: cysC (PspMM1_02410).

## Modules complete in this genome
- De novo purine biosynthesis, PRPP + glutamine => IMP (M00048)
- Adenine ribonucleotide biosynthesis, IMP => ADP,ATP (M00049)
- Guanine ribonucleotide biosynthesis, IMP => GDP,GTP (M00050)
- Deoxyribonucleotide biosynthesis, ADP/GDP/CDP/UDP => dATP/dGTP/dCTP/dUTP (M00053)
- PRPP biosynthesis, ribose-5P => PRPP (M00005)
- Guanine ribonucleotide degradation, GMP => Urate (M00959)
- Adenine ribonucleotide degradation, AMP => Urate (M00958)
